A KEGG organism pathway
Organism: Xanthomonas citri pv. citri mf20 (Prokaryotes > Bacteria > other Gammaproteobacteria > Xanthomonas)
Projected from a reference pathway through KEGG orthologs, so not all of it need apply to this organism.

## Reactions
  L-Tyrosine => L-Tyrosyl-tRNA(Tyr). ATP + L-Tyrosine + tRNA(Tyr) <=> AMP + Diphosphate + L-Tyrosyl-tRNA(Tyr) (R02918, EC 6.1.1.1). Catalysed by tyrosyl-tRNA synthetase: J172_04066.
  L-Alanine => L-Alanyl-tRNA. ATP + L-Alanine + tRNA(Ala) <=> AMP + Diphosphate + L-Alanyl-tRNA (R03038, EC 6.1.1.7). Catalysed by alanyl-tRNA synthetase: J172_01888.
  L-Arginine => L-Arginyl-tRNA(Arg). ATP + L-Arginine + tRNA(Arg) <=> AMP + Diphosphate + L-Arginyl-tRNA(Arg) (R03646, EC 6.1.1.19). Catalysed by arginyl-tRNA synthetase: J172_04085.
  L-Asparagine => L-Asparaginyl-tRNA(Asn). ATP + L-Asparagine + tRNA(Asn) <=> AMP + Diphosphate + L-Asparaginyl-tRNA(Asn) (R03648, EC 6.1.1.22). Catalysed by asparaginyl-tRNA synthetase: J172_01763.
  L-Asparaginyl-tRNA(Asn) => L-Aspartyl-tRNA(Asn). L-Asparaginyl-tRNA(Asn) + L-Glutamate + Orthophosphate + ADP <=> L-Aspartyl-tRNA(Asn) + L-Glutamine + ATP + H2O (R04212, EC 6.3.5.6). Catalysed by aspartyl-tRNA(Asn)/glutamyl-tRNA(Gln) amidotransferase subunit A: J172_00416.
  L-Cysteine => L-Cysteinyl-tRNA(Cys). ATP + L-Cysteine + tRNA(Cys) <=> AMP + Diphosphate + L-Cysteinyl-tRNA(Cys) (R03650, EC 6.1.1.16). Catalysed by cysteinyl-tRNA synthetase: J172_02518.
  L-Glutamine => Glutaminyl-tRNA. ATP + L-Glutamine + tRNA(Gln) <=> AMP + Diphosphate + Glutaminyl-tRNA (R03652, EC 6.1.1.18). Catalysed by glutaminyl-tRNA synthetase: J172_01011.
  Glutaminyl-tRNA => L-Glutamyl-tRNA(Gln). Glutaminyl-tRNA + L-Glutamate + Orthophosphate + ADP <=> L-Glutamyl-tRNA(Gln) + L-Glutamine + ATP + H2O (R03905, EC 6.3.5.7). Catalysed by aspartyl-tRNA(Asn)/glutamyl-tRNA(Gln) amidotransferase subunit A: J172_00416.
  Glycine => Glycyl-tRNA(Gly). ATP + Glycine + tRNA(Gly) <=> AMP + Diphosphate + Glycyl-tRNA(Gly) (R03654, EC 6.1.1.14). Catalysed by glycyl-tRNA synthetase alpha chain: J172_04384; glycyl-tRNA synthetase beta chain: J172_04383.
  L-Histidine => L-Histidyl-tRNA(His). ATP + L-Histidine + tRNA(His) <=> AMP + Diphosphate + L-Histidyl-tRNA(His) (R03655, EC 6.1.1.21). Catalysed by histidyl-tRNA synthetase: J172_01973.
  L-Isoleucine => L-Isoleucyl-tRNA(Ile). ATP + L-Isoleucine + tRNA(Ile) <=> AMP + Diphosphate + L-Isoleucyl-tRNA(Ile) (R03656, EC 6.1.1.5). Catalysed by isoleucyl-tRNA synthetase: J172_01387.
  L-Leucine => L-Leucyl-tRNA. ATP + L-Leucine + tRNA(Leu) <=> AMP + Diphosphate + L-Leucyl-tRNA (R03657, EC 6.1.1.4). Catalysed by leucyl-tRNA synthetase: J172_02954.
  L-Lysine => L-Lysyl-tRNA. ATP + L-Lysine + tRNA(Lys) <=> AMP + Diphosphate + L-Lysyl-tRNA (R03658, EC 6.1.1.6). Catalysed by lysyl-tRNA synthetase, class II: J172_02023.
  L-Methionine => L-Methionyl-tRNA. ATP + L-Methionine + tRNA(Met) <=> AMP + Diphosphate + L-Methionyl-tRNA (R03659, EC 6.1.1.10). Catalysed by methionyl-tRNA synthetase: J172_01523.
  L-Methionyl-tRNA + 10-Formyltetrahydrofolate <=> Tetrahydrofolate + N-Formylmethionyl-tRNA (R03940, EC 2.1.2.9). Catalysed by methionyl-tRNA formyltransferase: J172_03968.
  L-Phenylalanine => L-Phenylalanyl-tRNA(Phe). ATP + L-Phenylalanine + tRNA(Phe) <=> AMP + Diphosphate + L-Phenylalanyl-tRNA(Phe) (R03660, EC 6.1.1.20). Catalysed by phenylalanyl-tRNA synthetase alpha chain: J172_02762; phenylalanyl-tRNA synthetase beta chain: J172_02761.
  L-Proline => L-Prolyl-tRNA(Pro). ATP + L-Proline + tRNA(Pro) <=> AMP + Diphosphate + L-Prolyl-tRNA(Pro) (R03661, EC 6.1.1.15). Catalysed by prolyl-tRNA synthetase: J172_03742.
  L-Serine => L-Seryl-tRNA(Ser). ATP + L-Serine + tRNA(Ser) <=> AMP + Diphosphate + L-Seryl-tRNA(Ser) (R03662, EC 6.1.1.11). Catalysed by seryl-tRNA synthetase: J172_01797.
  L-Threonine => L-Threonyl-tRNA(Thr). ATP + L-Threonine + tRNA(Thr) <=> AMP + Diphosphate + L-Threonyl-tRNA(Thr) (R03663, EC 6.1.1.3). Catalysed by threonyl-tRNA synthetase: J172_02767.
  L-Tryptophan => L-Tryptophanyl-tRNA(Trp). ATP + L-Tryptophan + tRNA(Trp) <=> AMP + Diphosphate + L-Tryptophanyl-tRNA(Trp) (R03664, EC 6.1.1.2). Catalysed by tryptophanyl-tRNA synthetase: J172_04174.
  L-Valine => L-Valyl-tRNA(Val). ATP + L-Valine + tRNA(Val) <=> AMP + Diphosphate + L-Valyl-tRNA(Val) (R03665, EC 6.1.1.9). Catalysed by valyl-tRNA synthetase: J172_03734.
  L-Aspartate => L-Aspartyl-tRNA(Asp). tRNA(Asp) + L-Aspartate + ATP <=> L-Aspartyl-tRNA(Asp) + Diphosphate + AMP (R05577, EC 6.1.1.12). Catalysed by aspartyl-tRNA synthetase: J172_03327.
  L-Glutamate => L-Glutamyl-tRNA(Glu). tRNA(Glu) + L-Glutamate + ATP <=> L-Glutamyl-tRNA(Glu) + Diphosphate + AMP (R05578, EC 6.1.1.17). Catalysed by glutamyl-tRNA synthetase: J172_03021.
  L-Serine => L-Seryl-tRNA(Sec). ATP + L-Serine + tRNA(Sec) <=> AMP + Diphosphate + L-Seryl-tRNA(Sec) (R08218, EC 6.1.1.11). Catalysed by seryl-tRNA synthetase: J172_01797.

## Other genes on the map
  J172_02581: tRNA-Ala [K14218]
  J172_04133: tRNA-Ala [K14218]
  J172_02209: tRNA-Ala [K14218]
  J172_02211: tRNA-Ala [K14218]
  J172_04064: tRNA-Ala [K14218]
  J172_04462: tRNA-Ala [K14218]
  J172_00505: tRNA-Arg [K14219]
  J172_01167: tRNA-Arg [K14219]
  J172_01895: tRNA-Arg [K14219]
  J172_01896: tRNA-Arg [K14219]
  J172_01956: tRNA-Arg [K14219]
  J172_02800: tRNA-Asn [K14220]
  J172_01207: tRNA-Asp [K14221]
  J172_01208: tRNA-Asp [K14221]
  J172_02246: tRNA-Cys [K14222]
  J172_00603: tRNA-Gln [K14223]
  J172_01066: tRNA-Gln [K14223]
  J172_01930: tRNA-Glu [K14224]
  J172_02208: tRNA-Glu [K14224]
  J172_02210: tRNA-Glu [K14224]
  J172_01072: tRNA-Gly [K14225]
  J172_02245: tRNA-Gly [K14225]
  J172_02247: tRNA-Gly [K14225]
  J172_03473: tRNA-Gly [K14225]
  J172_01168: tRNA-His [K14226]
  J172_04063: tRNA-Ile [K14227]
  J172_04461: tRNA-Ile [K14227]
  J172_01585: tRNA-Leu [K14228]
  J172_01708: tRNA-Leu [K14228]
  J172_02206: tRNA-Leu [K14228]
  J172_02255: tRNA-Leu [K14228]
  J172_02876: tRNA-Leu [K14228]
  J172_01200: tRNA-Leu [K14228]
  J172_01197: tRNA-Lys [K14229]
  J172_03310: tRNA-Lys [K14229]
  J172_02861: tRNA-Met [K14230]
  J172_03954: tRNA-Met [K14230]
  J172_00604: tRNA-Met [K14230]
  J172_02732: tRNA-Phe [K14231]
  J172_01166: tRNA-Pro [K14232]
  J172_02503: tRNA-Pro [K14232]
  J172_02758: tRNA-Pro [K14232]
  J172_01217: tRNA-Ser [K14233]
  J172_01234: tRNA-Ser [K14233]
  J172_01800: tRNA-Ser [K14233]
  J172_01890: tRNA-Ser [K14233]
  J172_01073: tRNA-Thr [K14234]
  J172_01390: tRNA-Thr [K14234]
  J172_04184: tRNA-Thr [K14234]
  J172_01075: tRNA-Trp [K14235]
  J172_01071: tRNA-Tyr [K14236]
  J172_01206: tRNA-Val [K14237]
  J172_01259: tRNA-Val [K14237]
  J172_02798: tRNA-Val [K14237]

The pathway described above: Aminoacyl-tRNA biosynthesis - Xanthomonas citri pv. citri mf20
KEGG pathway xcf00970
Class: Genetic Information Processing > Translation
